One subsystem of iTSA525 (Wheaties91/ctherm_tsacch_coculture), a genome-scale metabolic model of an organism or community that the file does not name: 9 reactions and 9 genes.

- H+ + Pyruvate + Glyceraldehyde 3-phosphate -> CO2 + 1-deoxy-D-xylulose 5-phosphate in the cytoplasm. 1-deoxy-D-xylulose5-phosphatesynthase (EC 2.2.1.7), encoded by 1__deoxy__D__xylulose__5__phosphate_synthase.
- H+ + Nicotinamide adenine dinucleotide phosphate - reduced + 1-deoxy-D-xylulose 5-phosphate -> Nicotinamide adenine dinucleotide phosphate + 2-C-methyl-D-erythritol 4-phosphate in the cytoplasm. 1-deoxy-D-xylulose reductoisomerase (EC 1.1.1.267), encoded by 1__deoxy__D__xylulose_5__phosphate_reductoisomerase.
- H+ + CTP + 2-C-methyl-D-erythritol 4-phosphate -> Diphosphate + 4-(cytidine 5'-diphospho)-2-C-methyl-D-erythritol in the cytoplasm. 2-C-methyl-D-erythritol4-phosphatecytidylyltransferase (EC 2.7.7.60), encoded by 2__C__methyl__D__erythritol_4__phosphate_cytidylyltransferase.
- ATP + 4-(cytidine 5'-diphospho)-2-C-methyl-D-erythritol -> H+ + ADP + 2-phospho-4-(cytidine 5'-diphospho)-2-C-methyl-D-erythritol in the cytoplasm. 4-(cytidine5'-diphospho)-2-C-methyl-D-erythritolkinase (EC 2.7.1.148), encoded by 4__diphosphocytidyl__2__C__methyl__D__erythritol_kinase.
- 2-phospho-4-(cytidine 5'-diphospho)-2-C-methyl-D-erythritol -> CMP + 2-C-methyl-D-erythritol 2,4-cyclodiphosphate in the cytoplasm. 2-C-methyl-D-erythritol2,4-cyclodiphosphatesynthase (EC 4.6.1.12), encoded by 2__C__methyl__D__erythritol_2,4__cyclodiphosphate_synthase.
- H+ + ferredoxin (reduced) 2[4Fe-4S] + 2-C-methyl-D-erythritol 2,4-cyclodiphosphate -> H2O + ferredoxin (oxidized) 2[4Fe-4S] + 1-hydroxy-2-methyl-2-(E)-butenyl 4-diphosphate in the cytoplasm. 2C-methyl-D-erythritol2,4cyclodiphosphatedehydratase, encoded by 4__hydroxy__3__methylbut__2__en__1__yl_diphosphate_synthase.
- Nicotinamide adenine dinucleotide - reduced + H+ + 1-hydroxy-2-methyl-2-(E)-butenyl 4-diphosphate -> Nicotinamide adenine dinucleotide + H2O + Isopentenyl diphosphate in the cytoplasm. 1-hydroxy-2-methyl-2-(E)-butenyl4-diphosphate reductase (ipdp) (EC 1.17.1.2), encoded by 4__hydroxy__3__methylbut__2__enyl_diphosphate_reductase.
- Isopentenyl diphosphate <-> Dimethylallyl diphosphate in the cytoplasm. isopentenyl-diphosphate D-isomerase (EC 5.3.3.2), encoded by Glycerol__3__phosphate_dehydrogenase_NADP+.
- Isopentenyl diphosphate + all trans Decaprenyl diphosphate -> Diphosphate + Undecaprenyl diphosphate in the cytoplasm. undecaprenyl-diphosphate synthase, encoded by Undecaprenyl_pyrophosphate_synthase.

Genes: 4__diphosphocytidyl__2__C__methyl__D__erythritol_kinase, 1__deoxy__D__xylulose_5__phosphate_reductoisomerase, 1__deoxy__D__xylulose__5__phosphate_synthase, Glycerol__3__phosphate_dehydrogenase_NADP+, 4__hydroxy__3__methylbut__2__enyl_diphosphate_reductase, 4__hydroxy__3__methylbut__2__en__1__yl_diphosphate_synthase, 2__C__methyl__D__erythritol_2,4__cyclodiphosphate_synthase, 2__C__methyl__D__erythritol_4__phosphate_cytidylyltransferase, Undecaprenyl_pyrophosphate_synthase

Subsystem: Sterol Metabolism